GCA_013304445.1 (dienerlab/2026_strain_course): reductive acetyl coenzyme A pathway I (homoacetogenic bacteria)
Organism: an organism or community that the file does not name
7 reactions and 6 genes.

- NADP + Formate → CO2 + NADPH in the cytosol. Formate:NADP+ oxidoreductase (EC 1.17.1.10), no gene assigned. KEGG R00134; MetaNetX MNXR106403.
- ATP + Formate + Tetrahydrofolate → Phosphate + ADP + 10-Formyltetrahydrofolate in the cytosol. Formate:tetrahydrofolate ligase (ADP-forming) (EC 6.3.4.3), encoded by JAAITA010000054_1_1. KEGG R00943; MetaNetX MNXR99672.
- H2O + 5-10-Methenyltetrahydrofolate ⇌ H+ + 10-Formyltetrahydrofolate in the cytosol. 5,10-Methenyltetrahydrofolate 5-hydrolase(decyclizing) (EC 3.5.4.9), encoded by JAAITA010000045_1_3. KEGG R01655; MetaNetX MNXR101748.
- NADP + 5-10-Methylenetetrahydrofolate ⇌ NADPH + 5-10-Methenyltetrahydrofolate in the cytosol. 5,10-methylenetetrahydrofolate:NADP+ oxidoreductase (EC 1.5.1.5), encoded by JAAITA010000045_1_3. KEGG R01220; MetaNetX MNXR101749.
- 2 H+ + Acetyl-CoA + Corrinoid ⇌ CoA + CO + Methylcorrinoid in the cytosol. acetyl-CoA:corrinoid protein O-acetyltransferase (EC 2.3.1.169), encoded by JAAITA010000012_1_8. KEGG R08433; MetaNetX MNXR111978.
- H2O + 2 Oxidizedferredoxin + CO ⇌ 3 H+ + CO2 + 2 Reducedferredoxin in the cytosol. carbon-monoxide,water:ferredoxin oxidoreductase (EC 1.2.7.4), encoded by JAAITA010000008_1_100 or JAAITA010000012_1_10 or JAAITA010000018_1_10. KEGG R07157; MetaNetX MNXR110856.
- H+ + Acetyl-CoA + H4MPT → CoA + CO + 5-Methyl-H4MPT in the cytosol. carbon monoxide dehydrogenase/acetyl-CoA synthase (CODH/ACS) (EC 2.3.1.169), encoded by JAAITA010000008_1_100 or JAAITA010000012_1_10 or JAAITA010000012_1_8 or JAAITA010000018_1_10. Closed in the default model.